Lactobacillus casei strain Lc1542 (Tjmoutinho/Lactobacillus): Pyruvate metabolism
Organism: Lacticaseibacillus casei
11 reactions and 20 genes.
The model file names no subsystems; reactions are grouped by the subsystem or pathway that their identifiers have in BiGG, VMH, KEGG or MetaCyc, so a group may be only a fragment of its pathway.

reaction | equation | compartment | EC | gene rule | PMID
(R)-Lactate:ferricytochrome-c 2-oxidoreductase | 2 Cytochrome c3+ + D-Lactate ⇌ Pyruvate + 2 H+ + 2 Cytochrome c2+ | cytosol | 1.1.2.4 | 1582__SBML_DOT0SBML_DOT__peg_._1721 or 1582__SBML_DOT0SBML_DOT__peg_._2224 | -
Pyruvate:oxygen 2-oxidoreductase (phosphorylating) | O2 + Phosphate + Pyruvate + H+ → CO2 + H2O2 + Acetylphosphate | cytosol | 1.2.3.3 | 1582__SBML_DOT0SBML_DOT__peg_._1058 or 1582__SBML_DOT0SBML_DOT__peg_._1914 | -
(R)-Lactate:NAD+ oxidoreductase | NAD + D-Lactate ⇌ NADH + Pyruvate + H+ | cytosol | 1.1.1.28 | (1582__SBML_DOT0SBML_DOT__peg_._1721 or 1582__SBML_DOT0SBML_DOT__peg_._2224) or (1582__SBML_DOT0SBML_DOT__peg_._1721 or 1582__SBML_DOT0SBML_DOT__peg_._2224) | -
(S)-Lactate:ferricytochrome-c 2-oxidoreductase | 2 Cytochrome c3+ + L-Lactate ⇌ Pyruvate + 2 H+ + 2 Cytochrome c2+ | cytosol | 1.1.2.3 | 1582__SBML_DOT0SBML_DOT__peg_._1546 or 1582__SBML_DOT0SBML_DOT__peg_._2924 or 1582__SBML_DOT0SBML_DOT__peg_._2983 or 1582__SBML_DOT0SBML_DOT__peg_._424 | -
ATP:pyruvate,phosphate phosphotransferase | ATP + Phosphate + Pyruvate ⇌ PPi + AMP + Phosphoenolpyruvate + 2 H+ | cytosol | 2.7.9.1 | 1582__SBML_DOT0SBML_DOT__peg_._2638 | -
Acetyl-CoA:formate C-acetyltransferase | Acetyl-CoA + Formate ⇌ CoA + Pyruvate | cytosol | 2.3.1.54 | 1582__SBML_DOT0SBML_DOT__peg_._1816 or 1582__SBML_DOT0SBML_DOT__peg_._1818 | -
oxaloacetate carboxy-lyase (pyruvate-forming) | Oxaloacetate + H+ → CO2 + Pyruvate | cytosol | 1.1.1.38, 1.1.1.40, 4.1.1.112 | 1582__SBML_DOT0SBML_DOT__peg_._1327 or 1582__SBML_DOT0SBML_DOT__peg_._1335 or 1582__SBML_DOT0SBML_DOT__peg_._1334 or 1582__SBML_DOT0SBML_DOT__peg_._1902 | -
(S)-lactaldehyde:NAD+ oxidoreductase | H2O + NAD + L-Lactaldehyde ⇌ NADH + 2 H+ + L-Lactate | cytosol | 1.2.1.-, 1.2.1.21, 1.2.1.22 | 1582__SBML_DOT0SBML_DOT__peg_._2564 | -
(S)-lactate acetaldehyde-lyase (formate-forming) | L-Lactate ⇌ Formate + Acetaldehyde | cytosol | 4.1.2.36 | 1582__SBML_DOT0SBML_DOT__peg_._1577 or 1582__SBML_DOT0SBML_DOT__peg_._2751 | -
(S)-malate:NAD+ oxidoreductase (decarboxylating) | NAD + L-Malate → NADH + CO2 + Pyruvate | cytosol | 1.1.1.38, 1.1.1.39 | 1582__SBML_DOT0SBML_DOT__peg_._262 | -
(S)-Malate:NADP+ oxidoreductase(oxaloacetate-decarboxylating) | NADP + L-Malate → NADPH + CO2 + Pyruvate | cytosol | 1.1.1.40 | 1582__SBML_DOT0SBML_DOT__peg_._2701 | -

Genes: 1582__SBML_DOT0SBML_DOT__peg_._1058, 1582__SBML_DOT0SBML_DOT__peg_._1914, 1582__SBML_DOT0SBML_DOT__peg_._1721, 1582__SBML_DOT0SBML_DOT__peg_._2224, 1582__SBML_DOT0SBML_DOT__peg_._1327, 1582__SBML_DOT0SBML_DOT__peg_._1335, 1582__SBML_DOT0SBML_DOT__peg_._1334, 1582__SBML_DOT0SBML_DOT__peg_._1902, 1582__SBML_DOT0SBML_DOT__peg_._1546, 1582__SBML_DOT0SBML_DOT__peg_._2924, 1582__SBML_DOT0SBML_DOT__peg_._2983, 1582__SBML_DOT0SBML_DOT__peg_._424, 1582__SBML_DOT0SBML_DOT__peg_._2564, 1582__SBML_DOT0SBML_DOT__peg_._2638, 1582__SBML_DOT0SBML_DOT__peg_._262, 1582__SBML_DOT0SBML_DOT__peg_._2701, 1582__SBML_DOT0SBML_DOT__peg_._1577, 1582__SBML_DOT0SBML_DOT__peg_._2751, 1582__SBML_DOT0SBML_DOT__peg_._1816, 1582__SBML_DOT0SBML_DOT__peg_._1818